One subsystem of XR_SR (itsamit/BovineGut), a genome-scale metabolic model of an organism or community that the file does not name: 19 reactions and 11 genes.
The model file names no subsystems; reactions are grouped by the subsystem or pathway that their identifiers have in BiGG, VMH, KEGG or MetaCyc, so a group may be only a fragment of its pathway.

reaction | equation | compartment | EC | gene rule | PMID
D ribulose 5 phosphate formate lyase L 3 4 dihydroxybutan 2 one 4 phosphate forming | D-Ribulose5-phosphate => Formate + 3-4-dihydroxy-2-butanone4-phosphate + H+ | c0sr | 4.1.99.12 | (fig|6666666.1104745.peg.378) and (fig|6666666.1104745.peg.378) | -
5 amino 6 D ribitylaminouracil butanedionetransferase | 4--1-D-Ribitylamino-5-aminouracil + 3-4-dihydroxy-2-butanone4-phosphate <=> 6-7-Dimethyl-8--1-D-ribityllumazine + 2 H2O + Phosphate + H+ | c0sr | 2.5.1.78 | fig|6666666.1104745.peg.377 | -
6 7 Dimethyl 8 1 D ribityllumazine 6 7 dimethyl 8 1 D ribityllumazine 2 3 butanediyltransferase | H+ + 2 6-7-Dimethyl-8--1-D-ribityllumazine => Riboflavin + 4--1-D-Ribitylamino-5-aminouracil | c0sr | 2.5.1.9 | fig|6666666.1104745.peg.379 | -
ATP:riboflavin 5'-phosphotransferase | ATP + Riboflavin <=> FMN + ADP + H+ | c0sr | 2.7.1.26 | (fig|6666666.1104745.peg.397) and (fig|6666666.1104745.peg.397) | -
ATP:FMN adenylyltransferase | ATP + FMN => PPi + FAD | c0sr | 2.7.7.2 | (fig|6666666.1104745.peg.397) and (fig|6666666.1104745.peg.397) | -
GTP 7 8 8 9 dihydrolase diphosphate forming | 3 H2O + GTP => 2,5-Diamino-6-(5'-phosphoribosylamino)-4-pyrimidineone + PPi + Formate + 3 H+ | c0sr | 3.5.4.25 | fig|6666666.1104745.peg.378 | -
2 5 Diamino 6 hydroxy 4 5 phosphoribosylamino pyrimidine 2 aminohydrolase | H2O + H+ + 2,5-Diamino-6-(5'-phosphoribosylamino)-4-pyrimidineone => 5-Amino-6--5-phosphoribosylaminouracil + NH3 | c0sr | 3.5.4.26 | (fig|6666666.1104745.peg.380) and (fig|6666666.1104745.peg.380) | -
5-amino-6-(5-phosphoribitylamino)uracil:NADP+ 1'-oxidoreductase | 5-Amino-6--5-phosphoribitylaminouracil + NADP <=> NADPH + H+ + 5-Amino-6--5-phosphoribosylaminouracil | c0sr | 1.1.1.193 | fig|6666666.1104745.peg.380 or fig|6666666.1104745.peg.380 | -
pyrimidine phosphatase | 5-Amino-6--5-phosphoribitylaminouracil + H2O => Phosphate + 4--1-D-Ribitylamino-5-aminouracil | c0sr | 3.1.3.-, 3.1.3.104 | unknown gene | -
D ribulose 5 phosphate formate lyase L 3 4 dihydroxybutan 2 one 4 phosphate forming | D-Ribulose5-phosphate => Formate + 3-4-dihydroxy-2-butanone4-phosphate + H+ | c0pr | 4.1.99.12 | fig|6666666.670881.peg.2013 and fig|6666666.670881.peg.2013 | -
5 amino 6 D ribitylaminouracil butanedionetransferase | 4--1-D-Ribitylamino-5-aminouracil + 3-4-dihydroxy-2-butanone4-phosphate <=> 6-7-Dimethyl-8--1-D-ribityllumazine + 2 H2O + Phosphate + H+ | c0pr | 2.5.1.78 | fig|6666666.670881.peg.198 | -
6 7 Dimethyl 8 1 D ribityllumazine 6 7 dimethyl 8 1 D ribityllumazine 2 3 butanediyltransferase | H+ + 2 6-7-Dimethyl-8--1-D-ribityllumazine => Riboflavin + 4--1-D-Ribitylamino-5-aminouracil | c0pr | 2.5.1.9 | fig|6666666.670881.peg.1441 | -
ATP:riboflavin 5'-phosphotransferase | ATP + Riboflavin <=> FMN + ADP + H+ | c0pr | 2.7.1.26 | fig|6666666.670881.peg.2735 and fig|6666666.670881.peg.2735 | -
ATP:FMN adenylyltransferase | ATP + FMN => PPi + FAD | c0pr | 2.7.7.2 | fig|6666666.670881.peg.2735 and fig|6666666.670881.peg.2735 | -
GTP 7 8 8 9 dihydrolase diphosphate forming | 3 H2O + GTP => 2,5-Diamino-6-(5'-phosphoribosylamino)-4-pyrimidineone + PPi + Formate + 3 H+ | c0pr | 3.5.4.25 | fig|6666666.670881.peg.2013 | -
2 5 Diamino 6 hydroxy 4 5 phosphoribosylamino pyrimidine 2 aminohydrolase | H2O + H+ + 2,5-Diamino-6-(5'-phosphoribosylamino)-4-pyrimidineone => 5-Amino-6--5-phosphoribosylaminouracil + NH3 | c0pr | 3.5.4.26 | (fig|6666666.670881.peg.2509 and fig|6666666.670881.peg.2509) or fig|6666666.670881.peg.1638 | -
5-amino-6-(5-phosphoribitylamino)uracil:NADP+ 1'-oxidoreductase | 5-Amino-6--5-phosphoribitylaminouracil + NADP <=> NADPH + H+ + 5-Amino-6--5-phosphoribosylaminouracil | c0pr | 1.1.1.193 | fig|6666666.670881.peg.2509 or fig|6666666.670881.peg.2509 | -
pyrimidine phosphatase | H2O + 5-Amino-6--5-phosphoribitylaminouracil => Phosphate + 4--1-D-Ribitylamino-5-aminouracil | c0pr | 3.1.3.-, 3.1.3.104 | unknown gene | -
R09083 | O2 + FMNH2 => H2O + D-Erythrose4-phosphate + Dimethylbenzimidazole | c0pr | 1.13.11.79, 1.14.99.40 | - | -

Subsystem: Riboflavin metabolism